Reactions with no subsystem in an organism or community that the file does not name (part 1 of 20)
Subsystem of Mergem of  translated to metanetx (mergem v1.1.0) (natJimenez/eukaryo_methods), a genome-scale metabolic model of an organism or community that the file does not name. It holds 886 reactions and 2881 genes.

1. alcohol dehydrogenase (NADP+) (MNXR107662)
   indole-3-ethanol + NADP+ <=> H+ + NADPH + (indol-3-yl)acetaldehyde  (cytosol)
   Genes: gp_EGW__ONE____FOUR____ZERO____FIVE____ONE______FOUR____SIX______ONE__ or gp_EGV__NINE____ONE____EIGHT____SIX____FOUR______FOUR____SIX______ONE__ or gp_EGV__NINE____FOUR____FIVE____NINE____ZERO______FOUR____SIX______ONE__ or gp_EGV__NINE____EIGHT____FOUR____TWO____SEVEN______FOUR____SIX______ONE__ or gp_EGV__NINE____FIVE____ZERO____NINE____THREE______FOUR____SIX______ONE__ or gp_EGV__NINE____EIGHT____EIGHT____ZERO____EIGHT______FOUR____SIX______ONE__ or gp_EGV__NINE____SIX____EIGHT____FOUR____ZERO______FOUR____SIX______ONE__ or gp_EGV__NINE____FIVE____ZERO____NINE____FOUR______FOUR____SIX______ONE__ or gp_EGW__ZERO____ONE____THREE____NINE____THREE______FOUR____SIX______ONE__ or gp_EGV__NINE____SIX____EIGHT____THREE____NINE______FOUR____SIX______ONE__ or gp_EGV__NINE____ONE____EIGHT____SIX____THREE______FOUR____SIX______ONE__ or gp_EGW__ONE____FOUR____ZERO____FIVE____THREE______FOUR____SIX______ONE__ or gp_EGW__ZERO____TWO____SEVEN____THREE____SIX______FOUR____SIX______ONE__ or gp_EGV__NINE____SIX____TWO____ONE____SIX______FOUR____SIX______ONE__ or gp_EGW__ZERO____FIVE____FOUR____TWO____ONE______FOUR____SIX______ONE__ or gp_EGW__ONE____FOUR____EIGHT____THREE____NINE______FOUR____SIX______ONE__ or gp_EGW__ONE____FOUR____ZERO____FIVE____TWO______FOUR____SIX______ONE__ or gp_EGW__ZERO____ONE____TWO____EIGHT____FIVE______FOUR____SIX______ONE__

2. Carbonyl reductase [NADPH] 1 (MNXR190768)
   (13E)-(15S)-11-α,15-dihydroxy-9-oxoprost-13-enoate + NADP+ <=> (13E)-11-α-hydroxy-9,15-dioxoprost-13-enoate + NADPH + H+  (cytosol)
   Genes: gp_EGW__ZERO____ZERO____EIGHT____FOUR____EIGHT______FOUR____SIX______ONE__ or gp_EGW__ZERO____ZERO____EIGHT____FIVE____ZERO______FOUR____SIX______ONE__ or gp_EGW__ZERO____ZERO____EIGHT____FOUR____SEVEN______FOUR____SIX______ONE__ or gp_EGW__ZERO____ZERO____EIGHT____FIVE____FOUR______FOUR____SIX______ONE__ or gp_EGW__ONE____TWO____THREE____ONE____EIGHT______FOUR____SIX______ONE__ or gp_EGW__ZERO____ZERO____EIGHT____FIVE____TWO______FOUR____SIX______ONE__ or gp_EGW__ZERO____ZERO____EIGHT____FIVE____THREE______FOUR____SIX______ONE__ or gp_EGW__ZERO____ZERO____EIGHT____FIVE____ONE______FOUR____SIX______ONE__ or gp_EGW__ONE____TWO____FIVE____EIGHT____EIGHT______FOUR____SIX______ONE__ or gp_EGW__ZERO____ZERO____EIGHT____FOUR____NINE______FOUR____SIX______ONE__

3. 5alpha-androstane-3beta,17beta-diol dehydrogenase (MNXR192159)
   5-α-androstan-3β,17β-diol + NADP+ <=> 17-β-hydroxy-5-α-androstan-3-one + NADPH + H+  (cytosol)
   Genes: gp_EGV__NINE____FIVE____ZERO____NINE____FOUR______FOUR____SIX______ONE__

4. 3-oxoacyl-[acyl-carrier-protein] reductase (NADH) (MNXR147803)
   a (3R)-3-hydroxyacyl-[acyl-carrier protein] + NAD+ <=> a 3-oxoacyl-[acp] + NADH + H+  (cytosol)
   Genes: gp_EGW__ZERO____NINE____ZERO____NINE____EIGHT______FOUR____SIX______ONE__ or gp_EGW__ZERO____ONE____THREE____SEVEN____FIVE______FOUR____SIX______ONE__

5. anhydrofructose reductase (MNXR109762)
   1,5-anhydro-D-fructose + NADPH + H+ => 1,5-anhydro-D-glucitol + NADP+  (cytosol)
   Genes: gp_EGV__NINE____FIVE____ZERO____NINE____FIVE______FOUR____SIX______ONE__

6. GDP-L-fucose synthase (MNXR100108)
   GDP-4-dehydro-α-D-rhamnose + NADPH + H+ => GDP-β-L-fucose + NADP+  (cytosol)
   Genes: gp_EGW__ONE____THREE____SEVEN____SEVEN____ONE______FOUR____SIX______ONE__

7. 2.4.1.221-RXN (MNXR115127)
   GDP-β-L-fucose + a [protein]-L-serine <=> GDP + a [protein]-3-O-L-fucosyl-L-serine  (cytosol)
   Genes: gp_EGV__NINE____EIGHT____ZERO____FOUR____ONE______FOUR____SIX______ONE__ or gp_EGW__ZERO____ZERO____TWO____EIGHT____TWO______FOUR____SIX______ONE__

8. RXN-18238 (MNXR121527)
   GDP-β-L-fucose + a type 4 histo-blood group antigen precursor disaccharide => an H type 4 histo-blood group antigen + GDP + H+  (cytosol)
   Genes: gp_EGW__ZERO____THREE____NINE____SIX____NINE______FOUR____SIX______ONE__

9. RXN-18239 (MNXR121528)
   GDP-β-L-fucose + a type 5 histo-blood group antigen precursor disaccharide => an H type 5 histo-blood group antigen + GDP + H+  (cytosol)
   Genes: gp_EGW__ZERO____THREE____NINE____SIX____NINE______FOUR____SIX______ONE__

10. vitamin-K-epoxide reductase (warfarin-insensitive) (MNXR108219)
   L-dithiothreitol + vitamin K 2,3-epoxide => oxidized dithiothreitol + 3-hydroxy-2-methyl-3-phytyl-2,3-dihydronaphthoquinone  (cytosol)
   Genes: gp_EGW__ZERO____THREE____TWO____FOUR____FOUR______FOUR____SIX______ONE__

11. 1.10.99.2-RXN (MNXR114910)
   1-(β-D-ribofuranosyl)-1,4-dihydronicotinamide + a quinone + H+ => a quinol + 1-(β-D ribofuranosyl)nicotinamide  (cytosol)
   Genes: gp_EGW__ONE____FIVE____ONE____THREE____SEVEN______FOUR____SIX______ONE__

12. peroxiredoxin (MNXR114912)
   a reduced thioredoxin + an organic hydroperoxide => an oxidized thioredoxin + H2O + an alcohol  (cytosol)
   Genes: gp_EGV__NINE____SIX____SEVEN____TWO____SIX______FOUR____SIX______ONE__ or gp_EGW__ONE____ONE____SEVEN____ONE____EIGHT______FOUR____SIX______ONE__ or gp_EGW__ZERO____TWO____EIGHT____FIVE____SEVEN______FOUR____SIX______ONE__ or gp_EGV__NINE____FOUR____FIVE____NINE____TWO______FOUR____SIX______ONE__ or gp_EGW__ZERO____ZERO____SIX____ZERO____FIVE______FOUR____SIX______ONE__

13. RXN-12122 (MNXR150546)
   a reduced thioredoxin + prostaglandin-H2 <=> an oxidized thioredoxin + prostaglandin F2α  (cytosol)
   Genes: gp_EGW__ONE____THREE____ONE____SEVEN____ZERO______FOUR____SIX______ONE__

14. prostaglandin-F synthase (MNXR189139)
   prostaglandin F2α + NADP+ <=> H+ + NADPH + prostaglandin D2  (cytosol)
   Genes: gp_EGW__ONE____THREE____ONE____SEVEN____ZERO______FOUR____SIX______ONE__ or gp_EGV__NINE____FIVE____ZERO____NINE____THREE______FOUR____SIX______ONE__ or gp_EGV__NINE____FIVE____ZERO____NINE____FOUR______FOUR____SIX______ONE__

15. 15-hydroxyprostaglandin-D dehydrogenase (NADP+) (MNXR107732)
   prostaglandin D2 + NADP+ <=> (5Z,13E)-9-α-hydroxy-11,15-dioxoprosta-5,13-dienoate + NADPH + H+  (cytosol)
   Genes: gp_EGV__NINE____FIVE____ZERO____NINE____FOUR______FOUR____SIX______ONE__ or gp_EGV__NINE____FIVE____ZERO____NINE____THREE______FOUR____SIX______ONE__

16. PROSTAGLANDIN-E2-9-REDUCTASE-RXN (MNXR96490)
   prostaglandin F2α + NADP+ <=> NADPH + prostaglandin E2 + H+  (cytosol)
   Genes: gp_EGW__ZERO____ZERO____EIGHT____FOUR____EIGHT______FOUR____SIX______ONE__ or gp_EGW__ZERO____ZERO____EIGHT____FIVE____ZERO______FOUR____SIX______ONE__ or gp_EGW__ZERO____ZERO____EIGHT____FOUR____SEVEN______FOUR____SIX______ONE__ or gp_EGW__ZERO____ZERO____EIGHT____FIVE____ONE______FOUR____SIX______ONE__ or gp_EGW__ONE____TWO____THREE____ONE____EIGHT______FOUR____SIX______ONE__ or gp_EGW__ZERO____ZERO____EIGHT____FIVE____FOUR______FOUR____SIX______ONE__ or gp_EGW__ZERO____ZERO____EIGHT____FIVE____TWO______FOUR____SIX______ONE__ or gp_EGW__ZERO____ZERO____EIGHT____FIVE____THREE______FOUR____SIX______ONE__ or gp_EGW__ONE____TWO____FIVE____EIGHT____EIGHT______FOUR____SIX______ONE__ or gp_EGW__ZERO____ZERO____EIGHT____FOUR____NINE______FOUR____SIX______ONE__

17. prostaglandin E2 dehydrogenase [NAD+] (MNXR107592)
   prostaglandin E2 + NAD+ <=> H+ + NADH + 15-dehydro-prostaglandin E2  (cytosol)
   Genes: gp_EGV__NINE____FOUR____FOUR____THREE____SEVEN______FOUR____SIX______ONE__ or gp_EGW__ONE____ZERO____FOUR____TWO____NINE______FOUR____SIX______ONE__

18. Prostaglandin reductase 2 (MNXR115016)
   (5Z)-(15S)-11-α-hydroxy-9,15-dioxoprostanoate + NAD(P)+ <=> 15-dehydro-prostaglandin E2 + NAD(P)H + H+  (cytosol)
   Genes: gp_EGW__ZERO____ONE____SIX____FOUR____TWO______FOUR____SIX______ONE__ or gp_EGW__ONE____FIVE____TWO____SEVEN____TWO______FOUR____SIX______ONE__ or gp_EGW__ONE____ONE____ONE____NINE____ZERO______FOUR____SIX______ONE__

19. L-aspartate dehydrogenase (MNXR114980)
   L-aspartate + H2O + NAD(P)+ <=> oxaloacetate + ammonium + NAD(P)H + H+  (cytosol)
   Genes: gp_EGW__ZERO____SEVEN____THREE____THREE____TWO______FOUR____SIX______ONE__

20. dihydropteridine reductase (MNXR114985)
   a 6,7-dihydropteridine + NAD(P)H + H+ => a 5,6,7,8-tetrahydropteridine + NAD(P)+  (cytosol)
   Genes: gp_EGV__NINE____ONE____SIX____NINE____NINE______FOUR____SIX______ONE__

21. 3β-hydroxy-4β-methyl-5α-cholest-7-ene-4α-carboxylate 3-dehydrogenase, decarboxylating (MNXR114883)
   3β-hydroxy-4β-methyl-5α-cholest-7-ene-4α-carboxylate + NAD(P)+ => 4α-methyl-5α-cholest-7-en-3-one + CO2 + NAD(P)H  (cytosol)
   Genes: gp_EGW__ZERO____THREE____EIGHT____SEVEN____THREE______FOUR____SIX______ONE__ or gp_EGV__NINE____FOUR____ONE____THREE____NINE______FOUR____SIX______ONE__ or gp_EGW__ZERO____FIVE____ZERO____NINE____ONE______FOUR____SIX______ONE__

22. glyceraldehyde-3-phosphate dehydrogenase (NAD(P)+) (phosphorylating) (MNXR115905)
   D-glyceraldehyde 3-phosphate + phosphate + NAD(P)+ <=> 3-phospho-D-glyceroyl-phosphate + NAD(P)H + H+  (cytosol)
   Genes: gp_EGW__ZERO____THREE____EIGHT____NINE____SEVEN______FOUR____SIX______ONE__ or gp_EGV__NINE____ONE____SEVEN____ZERO____ONE______FOUR____SIX______ONE__ or gp_EGV__NINE____THREE____SIX____FOUR____THREE______FOUR____SIX______ONE__ or gp_EGV__NINE____TWO____ONE____NINE____SIX______FOUR____SIX______ONE__ or gp_EGW__ZERO____ZERO____SEVEN____TWO____ZERO______FOUR____SIX______ONE__ or gp_EGW__ONE____ZERO____TWO____ZERO____FIVE______FOUR____SIX______ONE__ or gp_EGW__ZERO____ZERO____THREE____ONE____ONE______FOUR____SIX______ONE__ or gp_EGV__NINE____THREE____SIX____FIVE____NINE______FOUR____SIX______ONE__ or gp_EGW__ONE____ZERO____TWO____ZERO____EIGHT______FOUR____SIX______ONE__ or gp_EGV__NINE____EIGHT____THREE____SEVEN____NINE______FOUR____SIX______ONE__ or gp_EGV__NINE____FIVE____NINE____SEVEN____THREE______FOUR____SIX______ONE__ or gp_EGW__ONE____THREE____THREE____FIVE____FIVE______FOUR____SIX______ONE__ or gp_EGV__NINE____SIX____SEVEN____ONE____SEVEN______FOUR____SIX______ONE__ or gp_EGV__NINE____ONE____SEVEN____ZERO____SEVEN______FOUR____SIX______ONE__ or gp_EGV__NINE____THREE____FIVE____TWO____SIX______FOUR____SIX______ONE__ or gp_EGW__ONE____TWO____FOUR____SEVEN____NINE______FOUR____SIX______ONE__ or gp_EGW__ONE____THREE____TWO____EIGHT____FOUR______FOUR____SIX______ONE__ or gp_EGW__ZERO____EIGHT____FIVE____FOUR____FOUR______FOUR____SIX______ONE__ or gp_EGV__NINE____FOUR____FIVE____TWO____TWO______FOUR____SIX______ONE__ or gp_EGV__NINE____FOUR____SIX____EIGHT____NINE______FOUR____SIX______ONE__ or gp_EGW__ONE____ZERO____TWO____SIX____SIX______FOUR____SIX______ONE__ or gp_EGW__ZERO____SEVEN____ONE____EIGHT____ZERO______FOUR____SIX______ONE__ or gp_EGV__NINE____ONE____EIGHT____NINE____SIX______FOUR____SIX______ONE__ or gp_EGV__NINE____SIX____NINE____NINE____FIVE______FOUR____SIX______ONE__ or gp_EGW__ZERO____SEVEN____SEVEN____TWO____ONE______FOUR____SIX______ONE__ or gp_EGW__ZERO____NINE____SIX____SEVEN____FIVE______FOUR____SIX______ONE__ or gp_EGV__NINE____EIGHT____TWO____ONE____SIX______FOUR____SIX______ONE__ or gp_EGW__ZERO____THREE____SEVEN____ZERO____NINE______FOUR____SIX______ONE__ or gp_EGV__NINE____NINE____SIX____THREE____EIGHT______FOUR____SIX______ONE__ or gp_EGW__ZERO____EIGHT____EIGHT____FOUR____FIVE______FOUR____SIX______ONE__ or gp_EGV__NINE____ONE____SEVEN____ZERO____ZERO______FOUR____SIX______ONE__ or gp_EGW__ZERO____THREE____EIGHT____THREE____THREE______FOUR____SIX______ONE__ or gp_EGV__NINE____EIGHT____TWO____ONE____SEVEN______FOUR____SIX______ONE__ or gp_EGW__ZERO____FOUR____THREE____FOUR____SEVEN______FOUR____SIX______ONE__ or gp_EGV__NINE____SEVEN____FIVE____SEVEN____ZERO______FOUR____SIX______ONE__ or gp_EGW__ONE____ZERO____ZERO____EIGHT____SEVEN______FOUR____SIX______ONE__ or gp_EGW__ZERO____ONE____FIVE____ZERO____THREE______FOUR____SIX______ONE__ or gp_EGW__ZERO____NINE____SEVEN____EIGHT____THREE______FOUR____SIX______ONE__ or gp_EGW__ZERO____NINE____SEVEN____SEVEN____ZERO______FOUR____SIX______ONE__ or gp_EGV__NINE____SIX____ZERO____SEVEN____THREE______FOUR____SIX______ONE__ or gp_EGW__ZERO____NINE____SEVEN____SEVEN____ONE______FOUR____SIX______ONE__ or gp_EGW__ZERO____THREE____FIVE____SIX____FIVE______FOUR____SIX______ONE__ or gp_EGV__NINE____ONE____SEVEN____ZERO____SIX______FOUR____SIX______ONE__ or gp_EGV__NINE____SIX____SEVEN____NINE____TWO______FOUR____SIX______ONE__ or gp_EGW__ZERO____ONE____FIVE____SIX____FIVE______FOUR____SIX______ONE__ or gp_EGV__NINE____SEVEN____FIVE____SIX____NINE______FOUR____SIX______ONE__ or gp_EGW__ZERO____ONE____FOUR____ONE____EIGHT______FOUR____SIX______ONE__ or gp_EGW__ZERO____ZERO____FIVE____ZERO____THREE______FOUR____SIX______ONE__ or gp_EGV__NINE____FIVE____TWO____FOUR____ONE______FOUR____SIX______ONE__ or gp_EGV__NINE____THREE____ZERO____NINE____NINE______FOUR____SIX______ONE__ or gp_EGV__NINE____THREE____FIVE____TWO____SEVEN______FOUR____SIX______ONE__ or gp_EGW__ZERO____ZERO____ONE____FIVE____NINE______FOUR____SIX______ONE__ or gp_EGW__ZERO____ONE____EIGHT____ONE____FIVE______FOUR____SIX______ONE__ or gp_EGW__ONE____THREE____EIGHT____ZERO____FOUR______FOUR____SIX______ONE__ or gp_EGV__NINE____FOUR____FIVE____TWO____THREE______FOUR____SIX______ONE__ or gp_EGW__ZERO____SEVEN____SEVEN____THREE____SEVEN______FOUR____SIX______ONE__ or gp_EGW__ZERO____FOUR____ONE____FOUR____SEVEN______FOUR____SIX______ONE__ or gp_EGV__NINE____THREE____FIVE____TWO____EIGHT______FOUR____SIX______ONE__ or gp_EGV__NINE____EIGHT____THREE____EIGHT____ONE______FOUR____SIX______ONE__ or gp_EGV__NINE____EIGHT____FIVE____TWO____FOUR______FOUR____SIX______ONE__ or gp_EGV__NINE____NINE____SIX____SEVEN____EIGHT______FOUR____SIX______ONE__ or gp_EGV__NINE____TWO____SIX____ONE____THREE______FOUR____SIX______ONE__ or gp_EGV__NINE____ONE____EIGHT____NINE____FIVE______FOUR____SIX______ONE__ or gp_EGW__ONE____ZERO____SEVEN____NINE____FIVE______FOUR____SIX______ONE__

23. glucose 1-dehydrogenase (MNXR115918)
   D-glucopyranose + NAD(P)+ <=> D-glucono-1,5-lactone + NAD(P)H + H+  (cytosol)
   Genes: gp_EGV__NINE____SIX____SIX____ZERO____SEVEN______FOUR____SIX______ONE__

24. indanol dehydrogenase (MNXR115978)
   1-indanol + NAD(P)+ <=> indanone + NAD(P)H + H+  (cytosol)
   Genes: gp_EGW__ONE____FOUR____ZERO____FIVE____ONE______FOUR____SIX______ONE__ or gp_EGW__ONE____FOUR____ZERO____FIVE____THREE______FOUR____SIX______ONE__ or gp_EGW__ONE____FOUR____ZERO____FIVE____TWO______FOUR____SIX______ONE__

25. NAD(P)H dehydrogenase (quinone) (MNXR116093)
   an electron-transfer quinone + H+ + NAD(P)H => an electron-transfer quinol + NAD(P)+  (cytosol)
   Genes: gp_EGW__ZERO____FOUR____SEVEN____SIX____ONE______FOUR____SIX______ONE__ or gp_EGW__ZERO____ONE____THREE____SEVEN____FIVE______FOUR____SIX______ONE__

26. glucose-6-phosphate 1-dehydrogenase [NAD(P)+] (MNXR118956)
   D-glucopyranose 6-phosphate + NAD(P)+ <=> 6-phospho D-glucono-1,5-lactone + NAD(P)H + H+  (cytosol)
   Genes: gp_EGW__ONE____ONE____THREE____EIGHT____ZERO______FOUR____SIX______ONE__

27. nitric oxide dioxygenase (MNXR191443)
   2 nitric oxide + 2 oxygen + NAD(P)H => 2 nitrate + NAD(P)+ + H+  (cytosol)
   Genes: gp_EGW__ZERO____ONE____EIGHT____THREE____THREE______FOUR____SIX______ONE__

28. NAD(P)H oxidase H2O2-forming (MNXR116499)
   NAD(P)H + H+ + oxygen => NAD(P)+ + hydrogen peroxide  (cytosol)
   Genes: gp_EGV__NINE____SEVEN____ONE____EIGHT____THREE______FOUR____SIX______ONE__ or gp_EGW__ONE____ZERO____SEVEN____TWO____ZERO______FOUR____SIX______ONE__ or gp_EGW__ZERO____NINE____SIX____NINE____ONE______FOUR____SIX______ONE__ or gp_EGW__ZERO____THREE____FIVE____NINE____EIGHT______FOUR____SIX______ONE__ or gp_EGV__NINE____FOUR____FIVE____ONE____TWO______FOUR____SIX______ONE__

29. 2-alkenal reductase (MNXR117098)
   an alk-2-enal + NAD(P)H + H+ => a 1-alkanal + NAD(P)+  (cytosol)
   Genes: gp_EGW__ONE____ONE____ONE____NINE____ZERO______FOUR____SIX______ONE__

30. tRNA-dihydrouridine16 synthase (MNXR117566)
   a uracil16 in tRNA + NAD(P)H + H+ => a 5,6-dihydrouracil16 in tRNA + NAD(P)+  (cytosol)
   Genes: gp_EGW__ZERO____SIX____TWO____EIGHT____FIVE______FOUR____SIX______ONE__

31. tRNA-dihydrouridine17 synthase (MNXR117567)
   a uracil17 in tRNA + NAD(P)H + H+ => a 5,6-dihydrouracil17 in tRNA + NAD(P)+  (cytosol)
   Genes: gp_EGW__ZERO____SIX____TWO____EIGHT____FIVE______FOUR____SIX______ONE__

32. tRNA-dihydrouridine20 synthase (MNXR117568)
   a uracil20 in tRNA + NAD(P)H + H+ => a 5,6-dihydrouracil20 in tRNA + NAD(P)+  (cytosol)
   Genes: gp_EGW__ONE____ZERO____ZERO____NINE____NINE______FOUR____SIX______ONE__

33. tRNA-dihydrouridine47 synthase (MNXR117569)
   a uracil47 in tRNA + NAD(P)H + H+ => a 5,6-dihydrouracil47 in tRNA + NAD(P)+  (cytosol)
   Genes: gp_EGV__NINE____THREE____SEVEN____THREE____FIVE______FOUR____SIX______ONE__ or gp_EGW__ZERO____FOUR____EIGHT____TWO____SEVEN______FOUR____SIX______ONE__

34. tRNA-dihydrouridine20a synthase (MNXR117583)
   a uracil20a in tRNA + NAD(P)H + H+ => a 5,6-dihydrouracil20a in tRNA + NAD(P)+  (cytosol)
   Genes: gp_EGW__ONE____FOUR____ZERO____TWO____FOUR______FOUR____SIX______ONE__

35. tRNA-dihydrouridine20b synthase (MNXR117584)
   a uracil20b in tRNA + NAD(P)H + H+ => a 5,6-dihydrouracil20b in tRNA + NAD(P)+  (cytosol)
   Genes: gp_EGW__ONE____FOUR____ZERO____TWO____FOUR______FOUR____SIX______ONE__

36. L-erythro-7,8-dihydrobiopterin reductase (MNXR140390)
   (6R)-6,7-dihydrobiopterin + NAD(P)H + H+ => (6R)-L-erythro-5,6,7,8-tetrahydrobiopterin + NAD(P)+  (cytosol)
   Genes: gp_EGV__NINE____ONE____SIX____NINE____NINE______FOUR____SIX______ONE__

37. pterin-4α-carbinolamine dehydratase (MNXR151734)
   (6R)-L-erythro-5,6,7,8-tetrahydrobiopterin + L-phenylalanine + oxygen => (6R)-6,7-dihydrobiopterin + L-tyrosine + H2O  (cytosol)
   Genes: gp_EGV__NINE____THREE____SEVEN____SIX____THREE______FOUR____SIX______ONE__ or gp_EGV__NINE____SIX____FOUR____SIX____THREE______FOUR____SIX______ONE__

38. 6.3.2.25-RXN (MNXR151848)
   ATP + detyrosinated α-tubulin + L-tyrosine => α-tubulin + ADP + phosphate  (cytosol)
   Genes: gp_EGW__ZERO____FOUR____NINE____FOUR____TWO______FOUR____SIX______ONE__

39. RXN-12487 (MNXR104995)
   L-tyrosine + H2O + oxygen => 3-(4-hydroxyphenyl)pyruvate + ammonium + hydrogen peroxide  (cytosol)
   Genes: gp_EGW__ONE____THREE____FOUR____THREE____ONE______FOUR____SIX______ONE__ or gp_EGW__ONE____THREE____FOUR____THREE____TWO______FOUR____SIX______ONE__ or gp_EGW__ZERO____EIGHT____ONE____FOUR____SIX______FOUR____SIX______ONE__ or gp_EGW__ONE____FIVE____ZERO____ZERO____ZERO______FOUR____SIX______ONE__

40. 4-hydroxyphenylpyruvate tautomerase (MNXR137942)
   (4-hydroxyphenyl)-enolpyruvate <=> 3-(4-hydroxyphenyl)pyruvate  (cytosol)
   Genes: gp_EGW__ONE____TWO____ONE____FIVE____SEVEN______FOUR____SIX______ONE__ or gp_EGW__ONE____TWO____ONE____FIVE____TWO______FOUR____SIX______ONE__

41. RXN-18345 (MNXR163907)
   biliverdin-IX β + NAD(P)H + H+ => bilirubin-IX β + NAD(P)+  (cytosol)
   Genes: gp_EGW__ZERO____SIX____FOUR____ONE____THREE______FOUR____SIX______ONE__

42. RXN66-546 (MNXR123789)
   NAD(P)H + (3R,5S)-3-hydroxy-1-pyrroline-5-carboxylate + 2 H+ => trans-4-hydroxy-L-proline + NAD(P)+  (cytosol)
   Genes: gp_EGW__ZERO____SIX____TWO____SIX____EIGHT______FOUR____SIX______ONE__ or gp_EGW__ONE____ONE____ONE____SEVEN____TWO______FOUR____SIX______ONE__

43. quinol—cytochrome-c reductase (MNXR140581)
   an electron-transfer quinol [cytosol] + 2 an oxidized c-type cytochrome [extracellular] => an electron-transfer quinone [cytosol] + 2 H+ [cytosol] + 2 a reduced c-type cytochrome [extracellular]
   Genes: gp_EGV__NINE____NINE____FIVE____ONE____FOUR______FOUR____SIX______ONE__ or gp_EGV__NINE____SEVEN____ZERO____ZERO____NINE______FOUR____SIX______ONE__ or gp_EGV__NINE____FOUR____FIVE____SEVEN____THREE______FOUR____SIX______ONE__ or gp_EGW__ZERO____FIVE____SIX____SEVEN____EIGHT______FOUR____SIX______ONE__ or gp_EGW__ZERO____ONE____SEVEN____ONE____EIGHT______FOUR____SIX______ONE__ or gp_EGW__ONE____FOUR____ZERO____FOUR____SEVEN______FOUR____SIX______ONE__ or gp_EGV__NINE____NINE____TWO____THREE____ZERO______FOUR____SIX______ONE__ or gp_EGV__NINE____TWO____ONE____THREE____TWO______FOUR____SIX______ONE__ or gp_EGW__ONE____TWO____THREE____ZERO____TWO______FOUR____SIX______ONE__

44. sulfide-sulfite quinone oxidoreductase (MNXR121322)
   hydrogen sulfide + sulfite + an electron-transfer quinone + H+ <=> thiosulfate + an electron-transfer quinol  (cytosol)
   Genes: gp_EGV__NINE____THREE____SIX____SIX____ZERO______FOUR____SIX______ONE__

45. NADPH dehydrogenase (quinone) (MNXR123153)
   an electron-transfer quinone + NADPH + H+ => an electron-transfer quinol + NADP+  (cytosol)
   Genes: gp_EGW__ZERO____ONE____THREE____SEVEN____FIVE______FOUR____SIX______ONE__

46. choline dehydrogenase (MNXR123404)
   an electron-transfer quinone + choline => an electron-transfer quinol + betaine aldehyde  (cytosol)
   Genes: gp_EGW__ZERO____ZERO____SEVEN____ZERO____THREE______FOUR____SIX______ONE__

47. GLUCOSE-16-BISPHOSPHATE-SYNTHASE-RXN (MNXR189115)
   α-D-glucopyranose 1-phosphate + 3-phospho-D-glyceroyl-phosphate <=> H+ + α-glucose 1,6-bisphosphate + 3-phospho-D-glycerate  (cytosol)
   Genes: gp_EGW__ZERO____NINE____SIX____SIX____TWO______FOUR____SIX______ONE__

48. obtusifoliol-14α-demethylase (MNXR145827)
   obtusifoliol + 3 oxygen + 3 a reduced [NADPH-hemoprotein reductase] => 4α-methyl-5α-ergosta-8,14,24(28)-trien-3β-ol + formate + 4 H2O + 3 an oxidized [NADPH-hemoprotein reductase] + H+  (cytosol)
   Genes: gp_EGW__ZERO____ZERO____ONE____SIX____FIVE______FOUR____SIX______ONE__ or gp_EGV__NINE____FIVE____SEVEN____ZERO____ONE______FOUR____SIX______ONE__

49. aromatase (MNXR121046)
   hydroxyacetone + oxygen + a reduced [NADPH-hemoprotein reductase] <=> methylglyoxal + 2 H2O + an oxidized [NADPH-hemoprotein reductase]  (cytosol)
   Genes: gp_EGW__ONE____ZERO____SIX____SEVEN____FOUR______FOUR____SIX______ONE__ or gp_EGW__ONE____FIVE____TWO____SEVEN____FIVE______FOUR____SIX______ONE__ or gp_EGV__NINE____NINE____ONE____TWO____TWO______FOUR____SIX______ONE__ or gp_EGW__ZERO____FOUR____EIGHT____ONE____FIVE______FOUR____SIX______ONE__ or gp_EGV__NINE____SEVEN____THREE____THREE____SEVEN______FOUR____SIX______ONE__ or gp_EGV__NINE____FIVE____FOUR____NINE____TWO______FOUR____SIX______ONE__ or gp_EGV__NINE____FOUR____FIVE____FIVE____SIX______FOUR____SIX______ONE__ or gp_EGW__ONE____TWO____FOUR____SEVEN____TWO______FOUR____SIX______ONE__ or gp_EGW__ONE____THREE____ONE____NINE____FOUR______FOUR____SIX______ONE__ or gp_EGW__ZERO____THREE____EIGHT____NINE____FOUR______FOUR____SIX______ONE__ or gp_EGV__NINE____FIVE____FOUR____NINE____SIX______FOUR____SIX______ONE__ or gp_EGW__ONE____ZERO____FIVE____FOUR____TWO______FOUR____SIX______ONE__ or gp_EGW__ZERO____SIX____FOUR____TWO____SIX______FOUR____SIX______ONE__ or gp_EGV__NINE____FOUR____FIVE____FIVE____NINE______FOUR____SIX______ONE__ or gp_EGW__ZERO____SIX____FOUR____TWO____FOUR______FOUR____SIX______ONE__ or gp_EGV__NINE____FIVE____FIVE____ZERO____ONE______FOUR____SIX______ONE__ or gp_EGW__ONE____TWO____EIGHT____ONE____SEVEN______FOUR____SIX______ONE__ or gp_EGV__NINE____SIX____TWO____NINE____SIX______FOUR____SIX______ONE__ or gp_EGV__NINE____FIVE____FOUR____NINE____ONE______FOUR____SIX______ONE__ or gp_EGW__ONE____TWO____ONE____TWO____TWO______FOUR____SIX______ONE__ or gp_EGV__NINE____FOUR____FIVE____FIVE____EIGHT______FOUR____SIX______ONE__ or gp_EGV__NINE____FOUR____FIVE____FIVE____FIVE______FOUR____SIX______ONE__ or gp_EGV__NINE____THREE____THREE____EIGHT____FOUR______FOUR____SIX______ONE__ or gp_EGW__ZERO____FOUR____ONE____SEVEN____EIGHT______FOUR____SIX______ONE__ or gp_EGV__NINE____FIVE____ONE____SEVEN____THREE______FOUR____SIX______ONE__ or gp_EGV__NINE____FOUR____FIVE____FIVE____SEVEN______FOUR____SIX______ONE__ or gp_EGW__ONE____TWO____ONE____TWO____ZERO______FOUR____SIX______ONE__ or gp_EGV__NINE____THREE____THREE____EIGHT____SIX______FOUR____SIX______ONE__ or gp_EGW__ZERO____FOUR____EIGHT____ONE____FOUR______FOUR____SIX______ONE__ or gp_EGW__ONE____THREE____ONE____NINE____FIVE______FOUR____SIX______ONE__ or gp_EGW__ONE____ZERO____SIX____SEVEN____FIVE______FOUR____SIX______ONE__ or gp_EGV__NINE____FIVE____EIGHT____NINE____FIVE______FOUR____SIX______ONE__ or gp_EGV__NINE____FIVE____EIGHT____NINE____THREE______FOUR____SIX______ONE__ or gp_EGW__ONE____TWO____EIGHT____ONE____EIGHT______FOUR____SIX______ONE__ or gp_EGV__NINE____FIVE____FOUR____NINE____FOUR______FOUR____SIX______ONE__ or gp_EGW__ZERO____TWO____ZERO____NINE____EIGHT______FOUR____SIX______ONE__ or gp_EGV__NINE____FIVE____FOUR____NINE____THREE______FOUR____SIX______ONE__ or gp_EGW__ZERO____SIX____FOUR____TWO____FIVE______FOUR____SIX______ONE__ or gp_EGW__ZERO____TWO____ZERO____NINE____SEVEN______FOUR____SIX______ONE__ or gp_EGV__NINE____SEVEN____THREE____THREE____FIVE______FOUR____SIX______ONE__ or gp_EGW__ONE____FOUR____ONE____FOUR____FOUR______FOUR____SIX______ONE__ or gp_EGV__NINE____FOUR____TWO____TWO____SIX______FOUR____SIX______ONE__ or gp_EGW__ONE____ZERO____SIX____SEVEN____THREE______FOUR____SIX______ONE__ or gp_EGW__ONE____ZERO____SIX____SEVEN____EIGHT______FOUR____SIX______ONE__ or gp_EGW__ONE____FOUR____EIGHT____ONE____SIX______FOUR____SIX______ONE__ or gp_EGW__ONE____TWO____FOUR____SEVEN____ONE______FOUR____SIX______ONE__ or gp_EGW__ONE____ZERO____FIVE____FOUR____ZERO______FOUR____SIX______ONE__ or gp_EGW__ONE____FOUR____ONE____FOUR____FIVE______FOUR____SIX______ONE__ or gp_EGW__ZERO____SIX____FOUR____TWO____TWO______FOUR____SIX______ONE__ or gp_EGV__NINE____FOUR____FIVE____FIVE____FOUR______FOUR____SIX______ONE__ or gp_EGW__ONE____ZERO____FIVE____FOUR____FIVE______FOUR____SIX______ONE__ or gp_EGV__NINE____NINE____ONE____TWO____THREE______FOUR____SIX______ONE__ or gp_EGV__NINE____FIVE____ONE____SEVEN____TWO______FOUR____SIX______ONE__ or gp_EGW__ZERO____SIX____FOUR____TWO____ZERO______FOUR____SIX______ONE__ or gp_EGW__ZERO____SIX____FOUR____TWO____THREE______FOUR____SIX______ONE__ or gp_EGW__ONE____ZERO____SIX____SEVEN____SIX______FOUR____SIX______ONE__ or gp_EGV__NINE____SEVEN____FIVE____TWO____SIX______FOUR____SIX______ONE__ or gp_EGW__ONE____ZERO____SIX____SEVEN____SEVEN______FOUR____SIX______ONE__ or gp_EGW__ONE____TWO____ONE____TWO____ONE______FOUR____SIX______ONE__ or gp_EGW__ONE____FOUR____EIGHT____ONE____FIVE______FOUR____SIX______ONE__ or gp_EGV__NINE____THREE____FIVE____ONE____FIVE______FOUR____SIX______ONE__ or gp_EGV__NINE____FIVE____ONE____SEVEN____FIVE______FOUR____SIX______ONE__ or gp_EGV__NINE____FIVE____EIGHT____NINE____FOUR______FOUR____SIX______ONE__ or gp_EGW__ONE____FOUR____ONE____SEVEN____NINE______FOUR____SIX______ONE__ or gp_EGV__NINE____FIVE____ONE____SEVEN____FOUR______FOUR____SIX______ONE__ or gp_EGW__ONE____TWO____ONE____EIGHT____SIX______FOUR____SIX______ONE__ or gp_EGW__ONE____ZERO____FIVE____FOUR____ONE______FOUR____SIX______ONE__

50. dimethylaniline monooxygenase (MNXR108107)
   N,N-dimethylaniline + oxygen + NADPH + H+ => N,N-dimethylaniline-N-oxide + H2O + NADP+  (cytosol)
   Genes: gp_EGW__ONE____ZERO____THREE____TWO____FIVE______FOUR____SIX______ONE__ or gp_EGW__ZERO____NINE____TWO____TWO____SEVEN______FOUR____SIX______ONE__ or gp_EGW__ZERO____THREE____TWO____NINE____FIVE______FOUR____SIX______ONE__ or gp_EGW__ONE____ZERO____THREE____TWO____SIX______FOUR____SIX______ONE__ or gp_EGW__ZERO____THREE____TWO____NINE____FOUR______FOUR____SIX______ONE__

51. 5β-cholestane-3α,7α-diol 12α-hydroxylase (MNXR114936)
   5β-cholestane-3α,7α-diol + a reduced [NADPH-hemoprotein reductase] + oxygen => 5β-cholestane-3α,7α,12α-triol + an oxidized [NADPH-hemoprotein reductase] + H2O  (cytosol)
   Genes: gp_EGW__ZERO____FOUR____ZERO____NINE____FOUR______FOUR____SIX______ONE__

52. 5-β-cholestane-3α,7α,12α-triol 27-hydroxylase (MNXR114441)
   5β-cholestane-3α,7α,12α-triol + 6 a reduced adrenodoxin + 5 H+ + 3 oxygen => (25R)-3α,7α,12α-trihydroxy-5β-cholestan-26-oate + 6 an oxidized adrenodoxin + 4 H2O  (cytosol)
   Genes: gp_EGW__ZERO____TWO____TWO____NINE____ZERO______FOUR____SIX______ONE__ or gp_EGW__ZERO____THREE____SEVEN____THREE____SEVEN______FOUR____SIX______ONE__

53. adrenodoxin-NADP+ reductase (MNXR113525)
   2 an oxidized adrenodoxin + NADPH => 2 a reduced adrenodoxin + NADP+ + H+  (cytosol)
   Genes: gp_EGV__NINE____TWO____THREE____SEVEN____THREE______FOUR____SIX______ONE__

54. Cholesterol side-chain cleavage enzyme, mitochondrial (MNXR107693)
   cholesterol + 3 oxygen + 6 a reduced adrenodoxin + 6 H+ => pregnenolone + 4-methylpentanal + 4 H2O + 6 an oxidized adrenodoxin  (cytosol)
   Genes: gp_EGW__ZERO____TWO____ONE____ZERO____FIVE______FOUR____SIX______ONE__

55. 5β-cholestane-3α,7α-diol 26-monooxygenase (MNXR118264)
   5β-cholestane-3α,7α-diol + 6 a reduced adrenodoxin + 5 H+ + 3 oxygen => (25R)-3α,7α-dihydroxy-5-β-cholestanate + 6 an oxidized adrenodoxin + 4 H2O  (cytosol)
   Genes: gp_EGW__ZERO____TWO____TWO____NINE____ZERO______FOUR____SIX______ONE__ or gp_EGW__ZERO____THREE____SEVEN____THREE____SEVEN______FOUR____SIX______ONE__

56. steroid 11β-monooxygenase (MNXR147775)
   a steroid + 2 a reduced adrenodoxin + oxygen + 2 H+ => an 11-β-hydroxysteroid + 2 an oxidized adrenodoxin + H2O  (cytosol)
   Genes: gp_EGW__ONE____ONE____ONE____ZERO____EIGHT______FOUR____SIX______ONE__ or gp_EGW__ONE____THREE____NINE____NINE____NINE______FOUR____SIX______ONE__

57. 11-beta-hydroxysteroid dehydrogenase [NAD(P)] (MNXR108017)
   an 11-β-hydroxysteroid + NADP+ <=> an 11-oxosteroid + NADPH + H+  (cytosol)
   Genes: gp_EGV__NINE____SEVEN____ZERO____FOUR____FOUR______FOUR____SIX______ONE__ or gp_EGW__ZERO____SEVEN____NINE____NINE____TWO______FOUR____SIX______ONE__

58. 1.14.13.98-RXN (MNXR114937)
   cholesterol + a reduced [NADPH-hemoprotein reductase] + oxygen => (24S)-24-hydroxycholesterol + an oxidized [NADPH-hemoprotein reductase] + H2O  (cytosol)
   Genes: gp_EGW__ONE____ZERO____SEVEN____SEVEN____NINE______FOUR____SIX______ONE__

59. 24-hydroxycholesterol 7α-hydroxylase (MNXR114938)
   (24S)-24-hydroxycholesterol + a reduced [NADPH-hemoprotein reductase] + oxygen => (24S)-cholest-5-ene-3β,7α,24-triol + an oxidized [NADPH-hemoprotein reductase] + H2O  (cytosol)
   Genes: gp_EGW__ONE____THREE____NINE____SIX____THREE______FOUR____SIX______ONE__

60. Malonate-semialdehyde dehydrogenase (acetylating) (MNXR106650)
   3-oxopropanoate + coenzyme A + NADP+ <=> acetyl-CoA + CO2 + NADPH  (cytosol)
   Genes: gp_EGW__ZERO____ONE____SIX____FIVE____THREE______FOUR____SIX______ONE__

61. 2.3.1.78-RXN (MNXR115077)
   α-D-glucosaminide-[heparan sulfate] + acetyl-CoA <=> N-acetyl-α-D-glucosaminide-[heparan sulfate] + coenzyme A  (cytosol)
   Genes: gp_EGV__NINE____FOUR____SIX____FIVE____THREE______FOUR____SIX______ONE__

62. arylethylamine acetylase (MNXR148340)
   acetyl-CoA + a 2-arylethylamine <=> coenzyme A + an N-acetyl-2-arylethylamine + H+  (cytosol)
   Genes: gp_EGW__ZERO____FOUR____SIX____NINE____THREE______FOUR____SIX______ONE__

63. arylamine N-acetyltransferase (MNXR115716)
   an arylamine + acetyl-CoA => an N-acetylarylamine + coenzyme A  (cytosol)
   Genes: gp_EGW__ONE____THREE____EIGHT____SEVEN____TWO______FOUR____SIX______ONE__ or gp_EGW__ONE____THREE____EIGHT____SEVEN____THREE______FOUR____SIX______ONE__ or gp_EGW__ZERO____FOUR____SIX____NINE____THREE______FOUR____SIX______ONE__

64. ASPARTATE-N-ACETYLTRANSFERASE-RXN (MNXR106554)
   L-aspartate + acetyl-CoA <=> H+ + N-acetyl-L-aspartate + coenzyme A  (cytosol)
   Genes: gp_EGW__ZERO____ZERO____THREE____NINE____TWO______FOUR____SIX______ONE__

65. aspartodeacetylase (MNXR106555)
   H2O + N-acetyl-L-aspartate => L-aspartate + acetate  (cytosol)
   Genes: gp_EGW__ONE____TWO____THREE____SIX____FIVE______FOUR____SIX______ONE__

66. aspartate-tRNA(Asn) ligase (MNXR115636)
   a tRNAAsx + L-aspartate + ATP => an L-aspartyl-[tRNAAsx] + diphosphate + AMP  (cytosol)
   Genes: gp_EGV__NINE____THREE____TWO____NINE____TWO______FOUR____SIX______ONE__

67. RXN-15265 (MNXR113998)
   N-acetyl-L-aspartate + L-glutamate + ATP => N-acetyl-α-L-aspartyl-L-glutamate + ADP + H+ + phosphate  (cytosol)
   Genes: gp_EGW__ZERO____FOUR____ONE____FOUR____SIX______FOUR____SIX______ONE__ or gp_EGV__NINE____SEVEN____ONE____ONE____THREE______FOUR____SIX______ONE__

68. RXN-15267 (MNXR113999)
   2 ATP + N-acetyl-L-aspartate + 2 L-glutamate => 2 ADP + 2 phosphate + N-acetyl-α-L-aspartyl-L-glutamyl-L-glutamate + 2 H+  (cytosol)
   Genes: gp_EGV__NINE____SEVEN____ONE____ONE____THREE______FOUR____SIX______ONE__

69. carnitine O-acetyltransferase (MNXR96926)
   L-carnitine + acetyl-CoA <=> O-acetyl-L-carnitine + coenzyme A  (cytosol)
   Genes: gp_EGW__ONE____THREE____SEVEN____NINE____THREE______FOUR____SIX______ONE__

70. chloramphenicol O-acetyltransferase (MNXR189143)
   chloramphenicol + acetyl-CoA => chloramphenicol 3-acetate + coenzyme A  (cytosol)
   Genes: gp_EGV__NINE____FIVE____EIGHT____EIGHT____EIGHT______FOUR____SIX______ONE__

71. diamine N-acetyltransferase (MNXR115830)
   acetyl-CoA + an aliphatic α,ω-diamine => coenzyme A + Aliphatic-N-Acetyl-Diamines + H+  (cytosol)
   Genes: gp_EGW__ONE____ONE____THREE____THREE____SEVEN______FOUR____SIX______ONE__ or gp_EGV__NINE____TWO____FOUR____FOUR____EIGHT______FOUR____SIX______ONE__

72. DIHYDLIPACETRANS-RXN (MNXR102430)
   acetyl-CoA + dihydrolipoamide => coenzyme A + S-acetyldihydrolipoamide  (cytosol)
   Genes: gp_EGW__ZERO____THREE____EIGHT____ONE____SEVEN______FOUR____SIX______ONE__ or gp_EGV__NINE____FOUR____TWO____ZERO____EIGHT______FOUR____SIX______ONE__

73. 3-acetylamino-4-hydroxybenzoate synthase (MNXR118363)
   3-amino-4-hydroxybenzoate + acetyl-CoA => 3-acetylamino-4-hydroxybenzoate + coenzyme A  (cytosol)
   Genes: gp_EGW__ONE____THREE____EIGHT____SEVEN____TWO______FOUR____SIX______ONE__ or gp_EGW__ONE____THREE____EIGHT____SEVEN____THREE______FOUR____SIX______ONE__ or gp_EGW__ZERO____FOUR____SIX____NINE____THREE______FOUR____SIX______ONE__

74. 3-acetylamino-4-hydroxybenzaldehyde synthase (MNXR118364)
   3-amino-4-hydroxybenzaldehyde + acetyl-CoA => H+ + 3-acetylamino-4-hydroxybenzaldehyde + coenzyme A  (cytosol)
   Genes: gp_EGW__ONE____THREE____EIGHT____SEVEN____TWO______FOUR____SIX______ONE__ or gp_EGW__ONE____THREE____EIGHT____SEVEN____THREE______FOUR____SIX______ONE__ or gp_EGW__ZERO____FOUR____SIX____NINE____THREE______FOUR____SIX______ONE__

75. N-terminal methionine Nα-acetyltransferase (MNXR121224)
   acetyl-CoA + an N-terminal L-methionyl-[transmembrane protein] => an N-terminal Nα-acetyl-L-methionyl-[transmembrane protein] + coenzyme A + H+  (cytosol)
   Genes: gp_EGV__NINE____FIVE____ONE____ONE____FIVE______FOUR____SIX______ONE__ or gp_EGV__NINE____THREE____SIX____THREE____THREE______FOUR____SIX______ONE__

76. propane-1,3-diamine N-acetyltransferase (MNXR186433)
   acetyl-CoA + propane-1,3-diamine => N-(3-aminopropyl)acetamide + coenzyme A + H+  (cytosol)
   Genes: gp_EGW__ONE____ONE____THREE____THREE____SEVEN______FOUR____SIX______ONE__ or gp_EGV__NINE____TWO____FOUR____FOUR____EIGHT______FOUR____SIX______ONE__

77. RXN-19733 (MNXR184865)
   felinine + acetyl-CoA => N-acetylfelinine + coenzyme A + H+  (cytosol)
   Genes: gp_EGW__ZERO____TWO____NINE____THREE____THREE______FOUR____SIX______ONE__ or gp_EGW__ZERO____NINE____NINE____FOUR____SIX______FOUR____SIX______ONE__ or gp_EGW__ZERO____NINE____NINE____FIVE____ZERO______FOUR____SIX______ONE__ or gp_EGW__ZERO____TWO____NINE____THREE____TWO______FOUR____SIX______ONE__ or gp_EGW__ZERO____TWO____NINE____THREE____FIVE______FOUR____SIX______ONE__ or gp_EGW__ZERO____TWO____NINE____THREE____FOUR______FOUR____SIX______ONE__ or gp_EGW__ZERO____NINE____NINE____FOUR____NINE______FOUR____SIX______ONE__

78. L-amino acid N-acyltransferase (MNXR103591)
   L-methionine + acetyl-CoA => N-acetyl-L-methionine + coenzyme A + H+  (cytosol)
   Genes: gp_EGW__ZERO____EIGHT____ONE____SIX____SIX______FOUR____SIX______ONE__